Pathway: Sphingolipid metabolism - Burkholderia cenocepacia HI2424
KEGG pathway bch00600
Organism: Burkholderia cenocepacia HI2424 (Prokaryotes > Bacteria > Betaproteobacteria > Burkholderia)
Genes are placed on KEGG's reference pathway by orthology. The organism may not use every step.
Class: Metabolism > Lipid metabolism

## Reactions
* N-Acylsphingosine => Glucosylceramide. UDP-glucose + N-Acylsphingosine <=> UDP + Glucosylceramide (R01497, EC 2.4.1.80). Catalysed by ceramide glucosyltransferase: Bcen2424_1170.
* Sulfatide => Galactosylceramide. Sulfatide + H2O <=> Galactosylceramide + Sulfate (R04856, EC 3.1.6.1). Catalysed by arylsulfatase: Bcen2424_3543.
* Gangliotriaosylceramide-II3 sulfate => Lactosylceramide sulfate. Gangliotriaosylceramide-II3 sulfate + H2O <=> Lactosylceramide sulfate + N-Acetyl-D-galactosamine (R12963, EC 3.2.1.52). Catalysed by hexosaminidase: Bcen2424_2820.
* Globoside => alpha-D-Galactosyl-(1->4)-beta-D-galactosyl-(1->4)-beta-D-glucosyl-(1<->1)-ceramide. alpha-D-Galactosyl-(1->4)-beta-D-galactosyl-(1->4)-beta-D-glucosyl-(1<->1)-ceramide + N-Acetyl-D-galactosamine <=> Globoside + H2O (R04184, EC 3.2.1.52). Catalysed by hexosaminidase: Bcen2424_2820.
* N-Acetyl-D-galactosaminyl-(N-acetylneuraminyl)-D-galactosyl-D-glucosylceramide => GM3. N-Acetyl-D-galactosaminyl-(N-acetylneuraminyl)-D-galactosyl-D-glucosylceramide + H2O <=> GM3 + N-Acetyl-D-galactosamine (R04586, EC 3.2.1.52). Catalysed by hexosaminidase: Bcen2424_2820.
* GA2 => Lactosylceramide. GA2 + H2O <=> Lactosylceramide + N-Acetyl-D-galactosamine (R03492, EC 3.2.1.52). Catalysed by hexosaminidase: Bcen2424_2820.
